Thiamine metabolism in an organism or community that the file does not name
Subsystem of SRR9205575.asm1 (Gibbons-Lab/2021_microbiome_course_data), a genome-scale metabolic model of an organism or community that the file does not name. It holds 5 reactions and 3 genes.
The model file names no subsystems; reactions are grouped by the subsystem or pathway that their identifiers have in BiGG, VMH, KEGG or MetaCyc, so a group may be only a fragment of its pathway.

1. 4 amino 5 hydroxymethyl 2 methylpyrimidine synthetase
   5-amino-1-(5-phospho-D-ribosyl)imidazole + 2 H+ => 4-Amino-5-hydroxymethyl-2-methylpyrimidine + Glycolaldehyde + Phosphate  (cytosol)
   Genes: k141_68_128

2. Thiamin phosphatase, EC 3.1.3.2
   H2O + Thiamin monophosphate => Phosphate + Thiamin  (cytosol)

3. Thiamine diphosphokinase, EC 2.7.6.2
   ATP + Thiamin => AMP + H+ + Thiamine diphosphate  (cytosol)
   Genes: k141_16_110

4. Thiaminase, EC 3.5.99.2
   H2O + Thiamin => 4-Amino-5-hydroxymethyl-2-methylpyrimidine + 4-Methyl-5-(2-hydroxyethyl)-thiazole + H+  (cytosol)

5. Thiazole synthesis from xylulose
   L-Cysteine + 1-deoxy-D-xylulose + Oxidized ferredoxin + L-Tyrosine => 4-Hydroxy-benzyl alcohol + 4-Methyl-5-(2-hydroxyethyl)-thiazole + CO2 + Reduced ferredoxin + H2O + 2 H+ + Ammonium + Pyruvate  (cytosol)
   Genes: k141_68_129

Genes: k141_68_128, k141_68_129, k141_16_110